One subsystem of AGORA2 Streptococcus mutans TCI 191, a genome-scale metabolic model of Streptococcus mutans TCI 191, version 2.01: 3 reactions and 3 genes.

- 6,7-dihydrobiopterin + H+ + NADH => NAD+ + 5,6,7,8-tetrahydrobiopterin in the cytosol. 6, 7-Dihydropteridine Reductase (EC 1.5.1.34), encoded by K9I_RS0106920 or K9I_RS0105435.
- GTP + H2O => 7,8-dihydroneopterin 3-triphosphate(4-) + Formate + H+ in the cytosol. GTP Cyclohydrolase I (EC 3.5.4.16), encoded by K9I_RS0104165.
- 6,7-dihydrobiopterin + H+ + NADPH => NADP+ + 5,6,7,8-tetrahydrobiopterin in the cytosol. NADPH:6, 7-Dihydropteridine Oxidoreductase Ec:1.5.1.34, encoded by K9I_RS0106920 or K9I_RS0105435.

Genes: K9I_RS0106920, K9I_RS0105435, K9I_RS0104165

Subsystem: Tetrahydrobiopterin metabolism